Propanoate metabolism - Cellulomonas sp. NTE-D12
KEGG pathway celn00640
Organism: Cellulomonas sp. NTE-D12 (Prokaryotes > Bacteria > Actinomycetota > Cellulomonas)
Genes are placed on KEGG's reference pathway by orthology. The organism may not use every step.
Only part of this genome's gene assignments is listed here.
Class: Metabolism > Carbohydrate metabolism

## Reactions
- 3-Oxopropanoate => Acetyl-CoA. 3-Oxopropanoate + CoA + NAD+ <=> Acetyl-CoA + CO2 + NADH + H+ (R00705, EC 1.2.1.18, 1.2.1.27). Catalysed by malonate-semialdehyde dehydrogenase (acetylating) / methylmalonate-semialdehyde dehydrogenase: mmsA (CELD12_06320).
- 3-Oxopropanoate => Acetyl-CoA. 3-Oxopropanoate + CoA + NADP+ <=> Acetyl-CoA + CO2 + NADPH + H+ (R00706, EC 1.2.1.18). Catalysed by malonate-semialdehyde dehydrogenase (acetylating) / methylmalonate-semialdehyde dehydrogenase: mmsA.
- (Z)-But-2-ene-1,2,3-tricarboxylate <=> (2S,3R)-3-Hydroxybutane-1,2,3-tricarboxylate. (2S,3R)-3-Hydroxybutane-1,2,3-tricarboxylate <=> (Z)-But-2-ene-1,2,3-tricarboxylate + H2O (R04425, EC 4.2.1.99). Catalysed by aconitate hydratase A / 2-methylisocitrate dehydratase: CELD12_19360.
- (2S,3R)-3-Hydroxybutane-1,2,3-tricarboxylate <=> Succinate. (2S,3R)-3-Hydroxybutane-1,2,3-tricarboxylate <=> Pyruvate + Succinate (R00409, EC 4.1.3.30). Catalysed by isocitrate/methylisocitrate lyase: CELD12_32670.
- Propanoyl-CoA <=> Propionyladenylate. Propionyladenylate + CoA <=> AMP + Propanoyl-CoA (R00926, EC 6.2.1.1). Catalysed by acetyl-CoA synthetase: CELD12_07520.
- Propionyladenylate <=> Propanoate. ATP + Propanoate <=> Diphosphate + Propionyladenylate (R01354, EC 6.2.1.1). Catalysed by acetyl-CoA synthetase: CELD12_07520.
- Enzyme N6-(dihydrolipoyl)lysine => Enzyme N6-(lipoyl)lysine. Enzyme N6-(dihydrolipoyl)lysine + NAD+ <=> Enzyme N6-(lipoyl)lysine + NADH + H+ (R07618, EC 1.8.1.4). Catalysed by dihydrolipoyl dehydrogenase: pdhD (CELD12_14210).
- Propanoate <=> Propanoyl-CoA. Acetyl-CoA + Propanoate <=> Acetate + Propanoyl-CoA (R00928, EC 2.8.3.1). Catalysed by propionate CoA-transferase: CELD12_01690.
- Propanoate <=> Propanoyl phosphate. ATP + Propanoate <=> ADP + Propanoyl phosphate (R01353, EC 2.7.2.1). Catalysed by acetate kinase: ackA (CELD12_26540).
- (S)-Methylmalonate semialdehyde => Propanoyl-CoA. (S)-Methylmalonate semialdehyde + CoA + NAD+ <=> Propanoyl-CoA + CO2 + NADH + H+ (R00935, EC 1.2.1.27). Catalysed by malonate-semialdehyde dehydrogenase (acetylating) / methylmalonate-semialdehyde dehydrogenase: mmsA.
- Succinate <=> Succinyl-CoA. ATP + Succinate + CoA <=> ADP + Orthophosphate + Succinyl-CoA (R00405, EC 6.2.1.5). Catalysed by succinyl-CoA synthetase beta subunit: sucC (CELD12_26130).
- 2-Hydroxybutanoic acid <=> 2-Oxobutanoate. 2-Hydroxybutanoic acid + NAD+ <=> 2-Oxobutanoate + NADH + H+ (R01000, EC 1.1.1.27). Catalysed by L-lactate dehydrogenase: ldh (CELD12_20650).
- Glycerone phosphate => Methylglyoxal. Glycerone phosphate <=> Methylglyoxal + Orthophosphate (R01016, EC 4.2.3.3). Catalysed by methylglyoxal synthase: mgsA (CELD12_25460).
- (S)-Lactate <=> Lactoyl-CoA. Lactoyl-CoA + Propanoate <=> (S)-Lactate + Propanoyl-CoA (R01449, EC 2.8.3.1). Catalysed by propionate CoA-transferase: CELD12_01690.
